# Fatty acid biosynthesis - Streptomyces sp. CNQ-509
KEGG pathway strc00061
Organism: Streptomyces sp. CNQ-509 (Prokaryotes > Bacteria > Actinomycetota > Streptomyces)
Derived from the reference map by orthology, which does not show that the pathway is active here.
Class: Metabolism > Lipid metabolism

Fatty acid biosynthesis, initiation (module M00082, partly present)
Step 1: Acetyl-CoA <=> Malonyl-CoA. ATP + Acetyl-CoA + HCO3- <=> ADP + Orthophosphate + Malonyl-CoA (R00742, EC 6.4.1.2). Catalysed by acetyl-CoA/propionyl-CoA/long-chain acyl-CoA carboxylase, biotin carboxylase, biotin carboxyl carrier protein: AA958_22205.
Step 2: Malonyl-CoA => Malonyl-[acyl-carrier protein]. Malonyl-CoA + Acyl-carrier protein <=> CoA + Malonyl-[acyl-carrier protein] (R01626, EC 2.3.1.39). Catalysed by [acyl-carrier-protein] S-malonyltransferase: AA958_08175.
Step 3: From the substrate of step 1: Acetyl-CoA => Acetyl-[acyl-carrier protein]. Reaction R01624. No gene is listed for this step.
Step 4: Acetyl-[acyl-carrier protein] + Malonyl-[acyl-carrier protein] => Acetoacetyl-[acp]. Acetyl-[acyl-carrier protein] + Malonyl-[acyl-carrier protein] <=> Acetoacetyl-[acp] + CO2 + Acyl-carrier protein (R04355, EC 2.3.1.179). Catalysed by 3-oxoacyl-[acyl-carrier-protein] synthase II: AA958_08190.
  Alternative to steps 3-4: Acetyl-CoA + Malonyl-[acyl-carrier protein] => Acetoacetyl-[acp]. Acetyl-CoA + Malonyl-[acyl-carrier protein] <=> Acetoacetyl-[acp] + CoA + CO2 (R10707, EC 2.3.1.180). Catalysed by 3-oxoacyl-[acyl-carrier-protein] synthase III: AA958_00700, AA958_08180, AA958_24365, AA958_24375, AA958_31580.

Further reactions
  Acetoacetyl-[acp] <=> (3R)-3-Hydroxybutanoyl-[acyl-carrier protein]. (3R)-3-Hydroxybutanoyl-[acyl-carrier protein] + NADP+ <=> Acetoacetyl-[acp] + NADPH + H+ (R04533, EC 1.1.1.100). Catalysed by 3-oxoacyl-[acyl-carrier protein] reductase: AA958_01250, AA958_05125, AA958_05205, AA958_11560, fabG (AA958_12545), AA958_17095, AA958_27630, AA958_29310, AA958_33415.
  Butyryl-[acp] + Malonyl-[acyl-carrier protein] => 3-Oxohexanoyl-[acp]. Butyryl-[acp] + Malonyl-[acyl-carrier protein] <=> 3-Oxohexanoyl-[acp] + CO2 + Acyl-carrier protein (R04952, EC 2.3.1.179). Catalysed by 3-oxoacyl-[acyl-carrier-protein] synthase II: AA958_08190.
  3-Oxohexanoyl-[acp] <=> (3R)-3-Hydroxyhexanoyl-[acyl-carrier protein]. (3R)-3-Hydroxyhexanoyl-[acyl-carrier protein] + NADP+ <=> 3-Oxohexanoyl-[acp] + NADPH + H+ (R04953, EC 1.1.1.100). Catalysed by 3-oxoacyl-[acyl-carrier protein] reductase: AA958_01250, AA958_05125, AA958_05205, AA958_11560, fabG, AA958_17095, AA958_27630, AA958_29310, AA958_33415.
  Hexanoyl-[acp] + Malonyl-[acyl-carrier protein] => 3-Oxooctanoyl-[acp]. Hexanoyl-[acp] + Malonyl-[acyl-carrier protein] <=> 3-Oxooctanoyl-[acp] + CO2 + Acyl-carrier protein (R04957, EC 2.3.1.179). Catalysed by 3-oxoacyl-[acyl-carrier-protein] synthase II: AA958_08190.
  3-Oxooctanoyl-[acp] <=> (3R)-3-Hydroxyoctanoyl-[acyl-carrier protein]. (3R)-3-Hydroxyoctanoyl-[acyl-carrier protein] + NADP+ <=> 3-Oxooctanoyl-[acp] + NADPH + H+ (R04536, EC 1.1.1.100). Catalysed by 3-oxoacyl-[acyl-carrier protein] reductase: AA958_01250, AA958_05125, AA958_05205, AA958_11560, fabG, AA958_17095, AA958_27630, AA958_29310, AA958_33415.
  Octanoyl-[acp] + Malonyl-[acyl-carrier protein] => 3-Oxodecanoyl-[acp]. Octanoyl-[acp] + Malonyl-[acyl-carrier protein] <=> 3-Oxodecanoyl-[acp] + CO2 + Acyl-carrier protein (R04960, EC 2.3.1.179). Catalysed by 3-oxoacyl-[acyl-carrier-protein] synthase II: AA958_08190.
  3-Oxodecanoyl-[acp] <=> (3R)-3-Hydroxydecanoyl-[acyl-carrier protein]. (3R)-3-Hydroxydecanoyl-[acyl-carrier protein] + NADP+ <=> 3-Oxodecanoyl-[acp] + NADPH (R04534, EC 1.1.1.100). Catalysed by 3-oxoacyl-[acyl-carrier protein] reductase: AA958_01250, AA958_05125, AA958_05205, AA958_11560, fabG, AA958_17095, AA958_27630, AA958_29310, AA958_33415.
  Decanoyl-[acp] + Malonyl-[acyl-carrier protein] => 3-Oxododecanoyl-[acp]. Decanoyl-[acp] + Malonyl-[acyl-carrier protein] <=> 3-Oxododecanoyl-[acp] + CO2 + Acyl-carrier protein (R04963, EC 2.3.1.179). Catalysed by 3-oxoacyl-[acyl-carrier-protein] synthase II: AA958_08190.
  3-Oxododecanoyl-[acp] <=> (3R)-3-Hydroxydodecanoyl-[acyl-carrier protein]. (3R)-3-Hydroxydodecanoyl-[acyl-carrier protein] + NADP+ <=> 3-Oxododecanoyl-[acp] + NADPH + H+ (R04964, EC 1.1.1.100). Catalysed by 3-oxoacyl-[acyl-carrier protein] reductase: AA958_01250, AA958_05125, AA958_05205, AA958_11560, fabG, AA958_17095, AA958_27630, AA958_29310, AA958_33415.
  Dodecanoyl-[acyl-carrier protein] + Malonyl-[acyl-carrier protein] => 3-Oxotetradecanoyl-[acp]. Dodecanoyl-[acyl-carrier protein] + Malonyl-[acyl-carrier protein] <=> 3-Oxotetradecanoyl-[acp] + CO2 + Acyl-carrier protein (R04726, EC 2.3.1.179). Catalysed by 3-oxoacyl-[acyl-carrier-protein] synthase II: AA958_08190.
  3-Oxotetradecanoyl-[acp] <=> (3R)-3-Hydroxytetradecanoyl-[acyl-carrier protein]. (3R)-3-Hydroxytetradecanoyl-[acyl-carrier protein] + NADP+ <=> 3-Oxotetradecanoyl-[acp] + NADPH + H+ (R04566, EC 1.1.1.100). Catalysed by 3-oxoacyl-[acyl-carrier protein] reductase: AA958_01250, AA958_05125, AA958_05205, AA958_11560, fabG, AA958_17095, AA958_27630, AA958_29310, AA958_33415.
  Tetradecanoyl-[acp] + Malonyl-[acyl-carrier protein] => 3-Oxohexadecanoyl-[acp]. Tetradecanoyl-[acp] + Malonyl-[acyl-carrier protein] <=> 3-Oxohexadecanoyl-[acp] + CO2 + Acyl-carrier protein (R04968, EC 2.3.1.179). Catalysed by 3-oxoacyl-[acyl-carrier-protein] synthase II: AA958_08190.
  3-Oxohexadecanoyl-[acp] <=> (3R)-3-Hydroxypalmitoyl-[acyl-carrier protein]. (3R)-3-Hydroxypalmitoyl-[acyl-carrier protein] + NADP+ <=> 3-Oxohexadecanoyl-[acp] + NADPH + H+ (R04543, EC 1.1.1.100). Catalysed by 3-oxoacyl-[acyl-carrier protein] reductase: AA958_01250, AA958_05125, AA958_05205, AA958_11560, fabG, AA958_17095, AA958_27630, AA958_29310, AA958_33415.
  Hexadecanoic acid => Palmitoyl-CoA. ATP + Hexadecanoic acid + CoA <=> AMP + Palmitoyl-CoA + Diphosphate (R01280, EC 6.2.1.3). Catalysed by long-chain-fatty-acid---CoA ligase: AA958_06755, AA958_09385, AA958_12555, AA958_20535, AA958_28795.
  Acyl-[acyl-carrier protein] + Malonyl-[acyl-carrier protein] => 3-Oxoacyl-[acyl-carrier protein]. Acyl-[acyl-carrier protein] + Malonyl-[acyl-carrier protein] <=> 3-Oxoacyl-[acyl-carrier protein] + CO2 + Acyl-carrier protein (R02768, EC 2.3.1.179). Catalysed by 3-oxoacyl-[acyl-carrier-protein] synthase II: AA958_08190.
  3-Oxoacyl-[acyl-carrier protein] <=> (3R)-3-Hydroxyacyl-[acyl-carrier protein]. (3R)-3-Hydroxyacyl-[acyl-carrier protein] + NADP+ <=> 3-Oxoacyl-[acyl-carrier protein] + NADPH + H+ (R02767, EC 1.1.1.100). Catalysed by 3-oxoacyl-[acyl-carrier protein] reductase: AA958_01250, AA958_05125, AA958_05205, AA958_11560, fabG, AA958_17095, AA958_27630, AA958_29310, AA958_33415.
  Hexadecanoyl-[acp] + Malonyl-[acyl-carrier protein] => 3-Oxostearoyl-[acp]. Hexadecanoyl-[acp] + Malonyl-[acyl-carrier protein] <=> 3-Oxostearoyl-[acp] + Acyl-carrier protein + CO2 (R07762, EC 2.3.1.179). Catalysed by 3-oxoacyl-[acyl-carrier-protein] synthase II: AA958_08190.
  3-Oxostearoyl-[acp] <=> (3R)-3-Hydroxyoctadecanoyl-[acyl-carrier protein]. 3-Oxostearoyl-[acp] + NADPH + H+ <=> (3R)-3-Hydroxyoctadecanoyl-[acyl-carrier protein] + NADP+ (R07763, EC 1.1.1.100). Catalysed by 3-oxoacyl-[acyl-carrier protein] reductase: AA958_01250, AA958_05125, AA958_05205, AA958_11560, fabG, AA958_17095, AA958_27630, AA958_29310, AA958_33415.
  Long-chain fatty acid => Long-chain acyl-CoA. ATP + Long-chain fatty acid + CoA <=> AMP + Diphosphate + Long-chain acyl-CoA (R00390, EC 6.2.1.3). Catalysed by long-chain-fatty-acid---CoA ligase: AA958_06755, AA958_09385, AA958_12555, AA958_20535, AA958_28795.

Compounds on the reference map, across all species
Acetyl-CoA; Malonyl-CoA; Palmitoyl-CoA; Acyl-[acyl-carrier protein]; Acyl-carrier protein; Hexadecanoic acid; Malonate; Long-chain fatty acid; 3-Oxoacyl-[acyl-carrier protein]; trans-2,3-Dehydroacyl-[acyl-carrier protein]; (9Z)-Octadecenoic acid; Oleoyl-[acyl-carrier protein]; Malonyl-[acyl-carrier protein]; (3R)-3-Hydroxyacyl-[acyl-carrier protein]; Octadecanoic acid; Decanoic acid; Dodecanoic acid; Long-chain acyl-CoA; Acetyl-[acyl-carrier protein]; Octadecanoyl-[acyl-carrier protein]; cis-Dec-3-enoyl-[acp]; But-2-enoyl-[acyl-carrier protein]; (3R)-3-Hydroxybutanoyl-[acyl-carrier protein]; (3R)-3-Hydroxydecanoyl-[acyl-carrier protein]; (3R)-3-Hydroxyoctanoyl-[acyl-carrier protein]; (3R)-3-Hydroxypalmitoyl-[acyl-carrier protein]; (3R)-3-Hydroxytetradecanoyl-[acyl-carrier protein]; Dodecanoyl-[acyl-carrier protein]; Acetoacetyl-[acp]; Butyryl-[acp]; 3-Oxohexanoyl-[acp]; (3R)-3-Hydroxyhexanoyl-[acyl-carrier protein]; trans-Hex-2-enoyl-[acp]; Hexanoyl-[acp]; 3-Oxooctanoyl-[acp]; trans-Oct-2-enoyl-[acp]; Octanoyl-[acp]; 3-Oxodecanoyl-[acp]; trans-Dec-2-enoyl-[acp]; Decanoyl-[acp]; 3-Oxododecanoyl-[acp]; (3R)-3-Hydroxydodecanoyl-[acyl-carrier protein]; trans-Dodec-2-enoyl-[acp]; 3-Oxotetradecanoyl-[acp]; trans-Tetradec-2-enoyl-[acp]; Tetradecanoyl-[acp]; 3-Oxohexadecanoyl-[acp]; trans-Hexadec-2-enoyl-[acp]; Hexadecanoyl-[acp]; Octanoic acid; Tetradecanoic acid; (9Z)-Hexadecenoic acid; 3-Oxostearoyl-[acp]; (3R)-3-Hydroxyoctadecanoyl-[acyl-carrier protein]; (2E)-Octadecenoyl-[acp]; Hexadecenoyl-[acyl-carrier protein]; Long-chain acyl-[acyl-carrier protein]; n-7 Unsaturated acyl-[acyl-carrier protein]

Modules complete in this genome
  beta-Oxidation, acyl-CoA synthesis (M00086)

Related pathways
  Citrate cycle (TCA cycle); Fatty acid degradation; Mycolic acid biosynthesis; beta-Alanine metabolism; Glycerolipid metabolism; Glycerophospholipid metabolism; Pyruvate metabolism; Lipoic acid metabolism
